One subsystem of blankName (saracardoso/Metabolic_Models), a genome-scale metabolic model of Homo sapiens: 62 reactions and 8 genes.

1. MAR00154, EC 3.1.2.2
   H2O + propanoyl-CoA → CoA + H+ + propanoate  (cytosol)
   Genes: ACOT7 or ACOT2 or ACOT9 or BAAT or ACOT4 or ACOT1 or ACOT6
   Evidence: PMID 11013297, 11013297
   Rhea 40104, 40103

2. MAR00189, EC 3.1.2.2
   H2O + lauroyl-CoA → CoA + H+ + lauric acid  (cytosol)
   Genes: ACOT7 or ACOT2 or BAAT or ACOT4 or ACOT1 or ACOT6 Closed in the default model.

3. MAR00193, EC 3.1.2.2
   H2O + tridecanoyl-CoA → CoA + H+ + tridecylic acid  (cytosol)
   Genes: ACOT7 or ACOT2 or BAAT or ACOT4 or ACOT1 or ACOT6 Closed in the default model.

4. MAR00197, EC 3.1.2.2
   H2O + myristoyl-CoA → CoA + H+ + myristic acid  (cytosol)
   Genes: ACOT7 or ACOT2 or BAAT or ACOT4 or ACOT1 or ACOT6 Closed in the default model.

5. MAR00201, EC 3.1.2.2
   (9E)-tetradecenoyl-CoA + H2O → (9E)-tetradecenoic acid + CoA + H+  (cytosol)
   Genes: ACOT7 or ACOT2 or BAAT or ACOT4 or ACOT1 or ACOT6 Closed in the default model.

6. MAR00206, EC 3.1.2.2
   (7Z)-tetradecenoyl-CoA + H2O → (7Z)-tetradecenoic acid + CoA + H+  (cytosol)
   Genes: ACOT7 or ACOT2 or BAAT or ACOT4 or ACOT1 or ACOT6 Closed in the default model.

7. MAR00210, EC 3.1.2.2
   5-tetradecenoyl-CoA + H2O → CoA + H+ + physeteric acid  (cytosol)
   Genes: ACOT7 or ACOT2 or BAAT or ACOT4 or ACOT1 or ACOT6 Closed in the default model.

8. MAR00214, EC 3.1.2.2
   H2O + pentadecanoyl-CoA → CoA + H+ + pentadecylic acid  (cytosol)
   Genes: ACOT7 or ACOT2 or BAAT or ACOT4 or ACOT1 or ACOT6 Closed in the default model.

9. MAR00223, EC 3.1.2.2
   H2O + palmitoyl-CoA → CoA + H+ + palmitate  (cytosol)
   Genes: ACOT7 or ACOT2 or BAAT or ACOT4 or ACOT1 or ACOT6
   KEGG R01274 Closed in the default model.

10. MAR00230, EC 3.1.2.2
   H2O + palmitoleoyl-CoA → CoA + H+ + palmitolate  (cytosol)
   Genes: ACOT7 or ACOT2 or BAAT or ACOT4 or ACOT1 or ACOT6 Closed in the default model.

11. MAR00234, EC 3.1.2.2
   7-hexadecenoyl-CoA + H2O → 7-palmitoleic acid + CoA + H+  (cytosol)
   Genes: ACOT7 or ACOT2 or BAAT or ACOT4 or ACOT1 or ACOT6 Closed in the default model.

12. MAR00238, EC 3.1.2.2
   H2O + heptadecanoyl-CoA → CoA + H+ + margaric acid  (cytosol)
   Genes: ACOT7 or ACOT2 or BAAT or ACOT4 or ACOT1 or ACOT6 Closed in the default model.

13. MAR00242, EC 3.1.2.2
   (10Z)-heptadecenoyl-CoA + H2O → (10Z)-heptadecenoic acid + CoA + H+  (cytosol)
   Genes: ACOT7 or ACOT2 or BAAT or ACOT4 or ACOT1 or ACOT6 Closed in the default model.

14. MAR00246, EC 3.1.2.2
   9-heptadecenoyl-CoA + H2O → 9-heptadecylenic acid + CoA + H+  (cytosol)
   Genes: ACOT7 or ACOT2 or BAAT or ACOT4 or ACOT1 or ACOT6 Closed in the default model.

15. MAR00250, EC 3.1.2.2
   H2O + stearoyl-CoA → CoA + H+ + stearate  (cytosol)
   Genes: ACOT7 or ACOT2 or BAAT or ACOT4 or ACOT1 or ACOT6
   Evidence: PMID 10092594, 9153233, 16103133, 16940157, 16103133, 16940157, 10578051, 16103133, 16940157, 16103133, 16940157, 16103133, 16940157, 16940157
   KEGG R08174; MetaNetX MNXR99133 Closed in the default model.

16. MAR00256, EC 3.1.2.2
   (13Z)-octadecenoyl-CoA + H2O → (13Z)-octadecenoic acid + CoA + H+  (cytosol)
   Genes: ACOT7 or ACOT2 or BAAT or ACOT4 or ACOT1 or ACOT6 Closed in the default model.

17. MAR00260, EC 3.1.2.2
   cis-vaccenoyl-CoA + H2O → cis-vaccenic acid + CoA + H+  (cytosol)
   Genes: ACOT7 or ACOT2 or BAAT or ACOT4 or ACOT1 or ACOT6 Closed in the default model.

18. MAR00264, EC 3.1.2.2
   H2O + oleoyl-CoA → CoA + H+ + oleate  (cytosol)
   Genes: ACOT7 or ACOT2 or BAAT or ACOT4 or ACOT1 or ACOT6
   MetaNetX MNXR99134 Closed in the default model.

19. MAR00268, EC 3.1.2.2
   (9E)-octadecenoyl-CoA + H2O → CoA + elaidate + H+  (cytosol)
   Genes: ACOT7 or ACOT2 or BAAT or ACOT4 or ACOT1 or ACOT6 Closed in the default model.

20. MAR00272, EC 3.1.2.2
   (7Z)-octadecenoyl-CoA + H2O → (7Z)-octadecenoic acid + CoA + H+  (cytosol)
   Genes: ACOT7 or ACOT2 or BAAT or ACOT4 or ACOT1 or ACOT6 Closed in the default model.

21. MAR00276, EC 3.1.2.2
   (6Z,9Z)-octadecadienoyl-CoA + H2O → (6Z,9Z)-octadecadienoic acid + CoA + H+  (cytosol)
   Genes: ACOT7 or ACOT2 or BAAT or ACOT4 or ACOT1 or ACOT6 Closed in the default model.

22. MAR00280, EC 3.1.2.2
   H2O + nonadecanoyl-CoA → CoA + H+ + nonadecylic acid  (cytosol)
   Genes: ACOT7 or ACOT2 or BAAT or ACOT4 or ACOT1 or ACOT6 Closed in the default model.

23. MAR00284, EC 3.1.2.2
   eicosanoyl-CoA + H2O → CoA + eicosanoate + H+  (cytosol)
   Genes: ACOT7 or ACOT2 or BAAT or ACOT4 or ACOT1 or ACOT6
   Evidence: PMID 10092594, 9153233, 16103133, 16940157, 16103133, 16940157, 10578051, 16103133, 16940157, 16103133, 16940157, 16103133, 16940157, 16940157
   Rhea 40148, 40147; KEGG R08175; MetaNetX MNXR103462 Closed in the default model.

24. MAR00290, EC 3.1.2.2
   (13Z)-eicosenoyl-CoA + H2O → (13Z)-eicosenoic acid + CoA + H+  (cytosol)
   Genes: ACOT7 or ACOT2 or BAAT or ACOT4 or ACOT1 or ACOT6 Closed in the default model.

25. MAR00294, EC 3.1.2.2
   (11Z)-eicosenoyl-CoA + H2O → cis-gondoic acid + CoA + H+  (cytosol)
   Genes: ACOT7 or ACOT2 or BAAT or ACOT4 or ACOT1 or ACOT6
   KEGG R08186; MetaNetX MNXR103844 Closed in the default model.

26. MAR00298, EC 3.1.2.2
   9-eicosenoyl-CoA + H2O → 9-eicosenoic acid + CoA + H+  (cytosol)
   Genes: ACOT7 or ACOT2 or BAAT or ACOT4 or ACOT1 or ACOT6 Closed in the default model.

27. MAR00302, EC 3.1.2.2
   (8Z,11Z)-eicosadienoyl-CoA + H2O → 8,11-eicosadienoic acid + CoA + H+  (cytosol)
   Genes: ACOT7 or ACOT2 or BAAT or ACOT4 or ACOT1 or ACOT6 Closed in the default model.

28. MAR00306, EC 3.1.2.2
   (5Z,8Z,11Z)-eicosatrienoyl-CoA + H2O → CoA + H+ + mead acid  (cytosol)
   Genes: ACOT7 or ACOT2 or BAAT or ACOT4 or ACOT1 or ACOT6 Closed in the default model.

29. MAR00310, EC 3.1.2.2
   H2O + heneicosanoyl-CoA → CoA + H+ + henicosanoic acid  (cytosol)
   Genes: ACOT7 or ACOT2 or BAAT or ACOT4 or ACOT1 or ACOT6 Closed in the default model.

30. MAR00314, EC 3.1.2.2
   docosanoyl-CoA + H2O → behenic acid + CoA + H+  (cytosol)
   Genes: ACOT7 or ACOT2 or BAAT or ACOT4 or ACOT1 or ACOT6
   Evidence: PMID 10092594, 9153233, 16103133, 16940157, 16103133, 16940157, 10578051, 16103133, 16940157, 16103133, 16940157, 16103133, 16940157, 16940157
   KEGG R08184; MetaNetX MNXR103463 Closed in the default model.

31. MAR00320, EC 3.1.2.2
   (13Z)-docosenoyl-CoA + H2O → cis-erucic acid + CoA + H+  (cytosol)
   Genes: ACOT7 or ACOT2 or BAAT or ACOT4 or ACOT1 or ACOT6
   KEGG R08187; MetaNetX MNXR103845 Closed in the default model.

32. MAR00324, EC 3.1.2.2
   (11Z)-docosenoyl-CoA + H2O → cis-cetoleic acid + CoA + H+  (cytosol)
   Genes: ACOT7 or ACOT2 or BAAT or ACOT4 or ACOT1 or ACOT6 Closed in the default model.

33. MAR00328, EC 3.1.2.2
   H2O + tricosanoyl-CoA → CoA + H+ + tricosanoic acid  (cytosol)
   Genes: ACOT7 or ACOT2 or BAAT or ACOT4 or ACOT1 or ACOT6 Closed in the default model.

34. MAR00332, EC 3.1.2.2
   H2O + tetracosanoyl-CoA → CoA + H+ + lignocerate  (cytosol)
   Genes: ACOT7 or ACOT2 or BAAT or ACOT4 or ACOT1 or ACOT6
   Evidence: PMID 10092594, 9153233, 16103133, 16940157, 16103133, 16940157, 10578051, 16103133, 16940157, 16103133, 16940157, 16103133, 16940157, 16940157
   KEGG R08185; MetaNetX MNXR103464, MNXR111757 Closed in the default model.

35. MAR00338, EC 3.1.2.2
   (15Z)-tetracosenoyl-CoA + H2O → CoA + H+ + nervonic acid  (cytosol)
   Genes: ACOT7 or ACOT2 or BAAT or ACOT4 or ACOT1 or ACOT6
   KEGG R08188; MetaNetX MNXR103843 Closed in the default model.

36. MAR00342, EC 3.1.2.2
   H2O + hexacosanoyl-CoA → cerotic acid + CoA + H+  (cytosol)
   Genes: ACOT7 or ACOT2 or BAAT or ACOT4 or ACOT1 or ACOT6 Closed in the default model.

37. MAR00346, EC 3.1.2.2
   H2O + hexacosenoyl-CoA → CoA + H+ + ximenic acid  (cytosol)
   Genes: ACOT7 or ACOT2 or BAAT or ACOT4 or ACOT1 or ACOT6 Closed in the default model.

38. MAR00350, EC 3.1.2.2
   H2O + linolenoyl-CoA → CoA + H+ + linolenate  (cytosol)
   Genes: ACOT7 or ACOT2 or BAAT or ACOT4 or ACOT1 or ACOT6
   KEGG R08178 Closed in the default model.

39. MAR00354, EC 3.1.2.2
   (6Z,9Z,12Z,15Z)-octadecatetraenoyl-CoA + H2O → CoA + H+ + stearidonic acid  (cytosol)
   Genes: ACOT7 or ACOT2 or BAAT or ACOT4 or ACOT1 or ACOT6 Closed in the default model.

40. MAR00358, EC 3.1.2.2
   (8Z,11Z,14Z,17Z)-eicosatetraenoyl-CoA + H2O → CoA + H+ + omega-3-arachidonic acid  (cytosol)
   Genes: ACOT7 or ACOT2 or BAAT or ACOT4 or ACOT1 or ACOT6 Closed in the default model.

41. MAR00362, EC 3.1.2.2
   (5Z,8Z,11Z,14Z,17Z)-eicosapentaenoyl-CoA + H2O → CoA + EPA + H+  (cytosol)
   Genes: ACOT7 or ACOT2 or BAAT or ACOT4 or ACOT1 or ACOT6
   KEGG R08179 Closed in the default model.

42. MAR00366, EC 3.1.2.2
   (7Z,10Z,13Z,16Z,19Z)-docosapentaenoyl-CoA + H2O → CoA + DPA + H+  (cytosol)
   Genes: ACOT7 or ACOT2 or BAAT or ACOT4 or ACOT1 or ACOT6
   KEGG R08189 Closed in the default model.

43. MAR00370, EC 3.1.2.2
   (9Z,12Z,15Z,18Z,21Z)-tetracosapentaenoyl-CoA + H2O → (9Z,12Z,15Z,18Z,21Z)-TPA + CoA + H+  (cytosol)
   Genes: ACOT7 or ACOT2 or BAAT or ACOT4 or ACOT1 or ACOT6 Closed in the default model.

44. MAR00374, EC 3.1.2.2
   (6Z,9Z,12Z,15Z,18Z,21Z)-tetracosahexaenoyl-CoA + H2O → (6Z,9Z,12Z,15Z,18Z,21Z)-THA + CoA + H+  (cytosol)
   Genes: ACOT7 or ACOT2 or BAAT or ACOT4 or ACOT1 or ACOT6 Closed in the default model.

45. MAR00378, EC 3.1.2.2
   (4Z,7Z,10Z,13Z,16Z,19Z)-docosahexaenoyl-CoA + H2O → CoA + DHA + H+  (cytosol)
   Genes: ACOT7 or ACOT2 or BAAT or ACOT4 or ACOT1 or ACOT6
   KEGG R08180 Closed in the default model.

46. MAR00382, EC 3.1.2.2
   (11Z,14Z,17Z)-eicosatrienoyl-CoA + H2O → (11Z,14Z,17Z)-eicosatrienoic acid + CoA + H+  (cytosol)
   Genes: ACOT7 or ACOT2 or BAAT or ACOT4 or ACOT1 or ACOT6
   KEGG R08192 Closed in the default model.

47. MAR00386, EC 3.1.2.2
   13,16,19-docosatrienoyl-CoA + H2O → 13,16,19-docosatrienoic acid + CoA + H+  (cytosol)
   Genes: ACOT7 or ACOT2 or BAAT or ACOT4 or ACOT1 or ACOT6 Closed in the default model.

48. MAR00390, EC 3.1.2.2
   10,13,16,19-docosatetraenoyl-CoA + H2O → 10,13,16,19-docosatetraenoic acid + CoA + H+  (cytosol)
   Genes: ACOT7 or ACOT2 or BAAT or ACOT4 or ACOT1 or ACOT6 Closed in the default model.

49. MAR00394, EC 3.1.2.2
   12,15,18,21-tetracosatetraenoyl-CoA + H2O → 12,15,18,21-tetracosatetraenoic acid + CoA + H+  (cytosol)
   Genes: ACOT7 or ACOT2 or BAAT or ACOT4 or ACOT1 or ACOT6 Closed in the default model.

50. MAR00398, EC 3.1.2.2
   H2O + linoleoyl-CoA → CoA + H+ + linoleate  (cytosol)
   Genes: ACOT7 or ACOT2 or BAAT or ACOT4 or ACOT1 or ACOT6
   KEGG R08177 Closed in the default model.

51. MAR00402, EC 3.1.2.2
   gamma-linolenoyl-CoA + H2O → CoA + gamma-linolenate + H+  (cytosol)
   Genes: ACOT7 or ACOT2 or BAAT or ACOT4 or ACOT1 or ACOT6
   KEGG R08181 Closed in the default model.

52. MAR00406, EC 3.1.2.2
   dihomo-gamma-linolenoyl-CoA + H2O → CoA + dihomo-gamma-linolenate + H+  (cytosol)
   Genes: ACOT7 or ACOT2 or BAAT or ACOT4 or ACOT1 or ACOT6
   KEGG R08182 Closed in the default model.

53. MAR00410, EC 3.1.2.2
   arachidonyl-CoA + H2O → arachidonate + CoA + H+  (cytosol)
   Genes: ACOT7 or ACOT2 or BAAT or ACOT4 or ACOT1 or ACOT6
   KEGG R08183 Closed in the default model.

54. MAR00414, EC 3.1.2.2
   (7Z,10Z,13Z,16Z)-docosatetraenoyl-CoA + H2O → adrenic acid + CoA + H+  (cytosol)
   Genes: ACOT7 or ACOT2 or BAAT or ACOT4 or ACOT1 or ACOT6
   KEGG R08191 Closed in the default model.

55. MAR00418, EC 3.1.2.2
   (9Z,12Z,15Z,18Z)-tetracosatetraenoyl-CoA + H2O → (9Z,12Z,15Z,18Z)-TTA + CoA + H+  (cytosol)
   Genes: ACOT7 or ACOT2 or BAAT or ACOT4 or ACOT1 or ACOT6 Closed in the default model.

56. MAR00422, EC 3.1.2.2
   (6Z,9Z,12Z,15Z,18Z)-tetracosapentaenoyl-CoA + H2O → (6Z,9Z,12Z,15Z,18Z)-TPA + CoA + H+  (cytosol)
   Genes: ACOT7 or ACOT2 or BAAT or ACOT4 or ACOT1 or ACOT6 Closed in the default model.

57. MAR00426, EC 3.1.2.2
   (4Z,7Z,10Z,13Z,16Z)-docosapentaenoyl-CoA + H2O → (4Z,7Z,10Z,13Z,16Z)-DPA + CoA + H+  (cytosol)
   Genes: ACOT7 or ACOT2 or BAAT or ACOT4 or ACOT1 or ACOT6 Closed in the default model.

58. MAR00430, EC 3.1.2.2
   (11Z,14Z)-eicosadienoyl-CoA + H2O → (11Z,14Z)-eicosadienoic acid + CoA + H+  (cytosol)
   Genes: ACOT7 or ACOT2 or BAAT or ACOT4 or ACOT1 or ACOT6
   KEGG R08190 Closed in the default model.

59. MAR00434, EC 3.1.2.2
   (13Z,16Z)-docosadienoyl-CoA + H2O → (13Z,16Z)-docosadienoic acid + CoA + H+  (cytosol)
   Genes: ACOT7 or ACOT2 or BAAT or ACOT4 or ACOT1 or ACOT6
   KEGG R08273 Closed in the default model.

60. MAR00438, EC 3.1.2.2
   10,13,16-docosatrienoyl-CoA + H2O → 10,13,16-docosatriynoic acid + CoA + H+  (cytosol)
   Genes: ACOT7 or ACOT2 or BAAT or ACOT4 or ACOT1 or ACOT6 Closed in the default model.

61. MAR03475, EC 3.1.2.27
   acetyl-CoA + H2O → acetate + CoA + H+  (peroxisome)
   Genes: ACOT8
   Evidence: PMID 10092594, 16756494
   Rhea 20290, 20289; KEGG R00227; MetaNetX MNXR95363

62. MAR03477
   formyl-CoA + H2O → CoA + formate + H+  (cytosol)
   Evidence: PMID 9166898
   Rhea 19742, 19741; KEGG R00521; MetaNetX MNXR99473

Genes: ACOT7, ACOT2, ACOT9, BAAT, ACOT4, ACOT1, ACOT6, ACOT8

Subsystem: Acyl-CoA hydrolysis